One subsystem of Skeletal Muscle ['T3(81427)'] (ACabbia/tissueModels-distance), a genome-scale metabolic model of an organism or community that the file does not name: 20 reactions and 22 genes.
The model file names no subsystems; reactions are grouped by the subsystem or pathway that their identifiers have in BiGG, VMH, KEGG or MetaCyc, so a group may be only a fragment of its pathway.

reaction | equation | compartment | EC | gene rule | PMID
dihydrofolate reductase | dihydrofolate(2-) + H+ + NADPH(4-) <=> NADP(3-) + (6S)-5,6,7,8-tetrahydrofolate(2-) | cytoplasm | 1.5.1.3 | HGNC:2861 | -
dephospho-CoA kinase | ATP(4-) + 3'-dephospho-CoA(2-) => ADP(3-) + coenzyme A(4-) + H+ | cytoplasm | 2.7.1.24 | HGNC:29932 | -
Gamma-glutamylcysteine synthetase | ATP(4-) + L-cysteine + L-glutamate(1-) => ADP(3-) + L-gamma-glutamyl-L-cysteinate(1-) + H+ + phosphate | cytoplasm | 6.3.2.2 | HGNC:4311 and HGNC:4312 | -
glutathione synthetase | ATP(4-) + L-gamma-glutamyl-L-cysteinate(1-) + glycine => ADP(3-) + glutathionate(1-) + H+ + phosphate | cytoplasm | 6.3.2.3 | HGNC:4624 | -
NAD nucleosidase | H2O + NAD(1-) => ADP-D-ribose(2-) + H+ + nicotinamide | cytoplasm | 3.2.2.5, 3.2.2.6, 3.5.1.- | - | -
pantothenate kinase | ATP(4-) + pantothenic acid => (R)-4'-phosphonatopantothenate(3-) + ADP(3-) + H+ | cytoplasm | 2.7.1.33 | HGNC:15894 or HGNC:19365 or HGNC:19366 or HGNC:8598 | -
porphobilinogen synthase | 2 5-aminolevulinic acid => 2 H2O + H+ + porphobilinogen(1-) | cytoplasm | 4.2.1.24 | HGNC:395 | -
hydroxymethylbilane synthase | H2O + 4 porphobilinogen(1-) => preuroporphyrinogen(8-) + 4 ammonium | cytoplasm | 2.5.1.61, 4.3.1.8 | HGNC:4982 | -
uroporphyrinogen-III synthase | preuroporphyrinogen(8-) => H2O + uroporphyrinogen III(8-) | cytoplasm | 4.2.1.75 | HGNC:12592 | -
uroporphyrinogen decarboxylase (uroporphyrinogen III) | 4 H+ + uroporphyrinogen III(8-) => 4 CO2 + coproporphyrinogen III(4-) | cytoplasm | 4.1.1.37 | HGNC:12591 | -
coproporphyrinogen oxidase (O2 required) | coproporphyrinogen III(4-) + 2 H+ + dioxygen => 2 CO2 + 2 H2O + protoporphyrinogen(2-) | cytoplasm | 1.3.3.3 | HGNC:2321 | -
phosphopantothenoylcysteine decarboxylase | N-[(R)-4-phosphonatopantothenoyl]-L-cysteinate(3-) + H+ => CO2 + pantetheine 4'-phosphate(2-) | cytoplasm | 4.1.1.36 | HGNC:28107 | -
pyridoxamine kinase | ATP(4-) + pyridoxaminium(1+) => ADP(3-) + H+ + pyridoxamine 5'-phosphate(1-) | cytoplasm | 2.7.1.35 | HGNC:8819 | -
pyridoxine kinase | ATP(4-) + pyridoxine => ADP(3-) + H+ + pyridoxine 5'-phosphate(2-) | cytoplasm | 2.7.1.35 | HGNC:8819 | -
Pyridoxal 5-phosphate phosphatase | H2O + pyridoxal 5'-phosphate(2-) => phosphate + pyridoxal | cytoplasm | 3.1.3.74 | HGNC:30259 | -
riboflavin kinase | ATP(4-) + riboflavin => ADP(3-) + FMN(3-) + H+ | cytoplasm | 2.7.1.26 | HGNC:30324 | -
ribosylnicotinamide kinase | ATP(4-) + N-ribosylnicotinamide => ADP(3-) + H+ + NMN(-) | cytoplasm | 2.7.1.22 | HGNC:26057 | -
isopentenyl-diphosphate D-isomerase | isopentenyl diphosphate(3-) <=> prenyl diphosphate(3-) | cytoplasm | 5.3.3.2 | HGNC:23487 or HGNC:5387 | -
dimethylallyltranstransferase | prenyl diphosphate(3-) + isopentenyl diphosphate(3-) => geranyl diphosphate(3-) + diphosphate(3-) | cytoplasm | 2.5.1.1 | HGNC:4249 | -
geranyltranstransferase | geranyl diphosphate(3-) + isopentenyl diphosphate(3-) => 2-trans,6-trans-farnesyl diphosphate(3-) + diphosphate(3-) | cytoplasm | 2.5.1.10 | HGNC:4249 | -

Subsystem: Cofactor and Prosthetic Group Biosynthesis